AGORA2 Escherichia coli DEC14C: Drug metabolism
Organism: Escherichia coli DEC14C
183 reactions and 3 genes.

reaction | equation | compartment | EC | gene rule | PMID
1-hydroxy S-ibuprofen beta-glucuronidase | 1-hydroxy S-ibuprofen-glucuronide + H2O → 1-hydroxy S-ibuprofen + D-glucuronate + H+ | cytosol | - | 868203.3.1919_56.peg | -
1-OH-midazolam-glucuronide beta-glucuronidase | 1-OH-midazolam-glucuronide + H2O → 1-OH-midazolam + D-glucuronate | cytosol | - | 868203.3.1919_56.peg | -
2-hydroxy-atorvastatin-acyl-glucuronide beta-glucuronidase | 2-hydroxy-atorvastatin-acyl-glucuronide + H2O → 2-hydroxy-atorvastatin-acid / ortho-hydroxy-atorvastatin acid + D-glucuronate + H+ | cytosol | - | 868203.3.1919_56.peg | -
2-hydroxy-atorvastatin-lactone-glucuronide beta-glucuronidase | 2-hydroxy-atorvastatin-lactone-glucuronide + H2O → 2-hydroxy-atorvastatin-lactone / ortho-hydroxy-atorvastatin lactone + D-glucuronate | cytosol | - | 868203.3.1919_56.peg | -
2-hydroxy-S-ibuprofen beta-glucuronidase | 2-hydroxy S-ibuprofen-glucuronide + H2O → 2-hydroxy-S-ibuprofen + D-glucuronate + H+ | cytosol | - | 868203.3.1919_56.peg | -
2-Hydroxy Carbamazepine Glucuronide beta-glucuronidase | 2-Hydroxy Carbamazepine Glucuronide + H2O → 2-Hydroxycarbamazepine + D-glucuronate | cytosol | - | 868203.3.1919_56.peg | -
2-Hydroxymetronidazole Glucuronide beta-glucuronidase | 2-Hydroxymetronidazole Glucuronide + H2O → 2-Hydroxymetronidazole + D-glucuronate | cytosol | - | 868203.3.1919_56.peg | -
3-hydroxy S-ibuprofen beta-glucuronidase | 3-hydroxy S-ibuprofen-glucuronide + H2O → 3-hydroxy S-ibuprofen + D-glucuronate + H+ | cytosol | - | 868203.3.1919_56.peg | -
3-Hydroxy Carbamazepine Glucuronide beta-glucuronidase | 3-Hydroxy Carbamazepine Glucuronide + H2O → 3-Hydroxycarbamazepine + D-glucuronate | cytosol | - | 868203.3.1919_56.peg | -
3-Hydroxydesloratadine Glucuronide beta-glucuronidase | 3-Hydroxydesloratadine Glucuronide + H2O → 3-Hydroxydesloratadine + D-glucuronate | cytosol | - | 868203.3.1919_56.peg | -
3-Hydroxy N-Desethylamiodarone Glucuronide (3-Hydroxy_MDEA_Glc) (M15) beta-glucuronidase | 3-Hydroxy N-Desethylamiodarone Glucuronide (3-Hydroxy_MDEA_Glc) (M15) + H2O → 3-Hydroxy N-Desethylamiodarone (3-Hydroxy_MDEA) (M8) + D-glucuronate | cytosol | - | 868203.3.1919_56.peg | -
3-Hydroxymorphinan O-Glucuronide beta-glucuronidase | 3-Hydroxymorphinan O-Glucuronide + H2O → 3-Hydroxymorphinan + D-glucuronate | cytosol | - | 868203.3.1919_56.peg | -
4-Dehydroxytempol 1-O-Glucuronide beta-glucuronidase | 4-Dehydroxytempol 1-O-Glucuronide + H2O → 4-Dehydroxytempol + D-glucuronate + H+ | cytosol | - | 868203.3.1919_56.peg | -
4-OH-midazolam-glucuronide beta-glucuronidase | 4-OH-midazolam-glucuronide + H2O → 4-OH-midazolam + D-glucuronate | cytosol | - | 868203.3.1919_56.peg | -
4-Hydroxydiclofenac Glucuronide beta-glucuronidase | 4-Hydroxydiclofenac Glucuronide + H2O → 4-Hydroxydiclofenac + D-glucuronate + H+ | cytosol | - | 868203.3.1919_56.peg | -
4-Hydroxybenzyl Ketoprofen Glucuronide beta-glucuronidase | 4-Hydroxybenzyl Ketoprofen Glucuronide + H2O → 4-Hydroxybenzyl Ketoprofen + D-glucuronate + H+ | cytosol | - | 868203.3.1919_56.peg | -
4-Hydroxy Levamisole Glucuronide beta-glucuronidase | 4-Hydroxy Levamisole Glucuronide + H2O → 4-Hydroxy Levamisole (M1) + D-glucuronate | cytosol | - | 868203.3.1919_56.peg | -
4-Hydroxymethamphetamine Glucuronide beta-glucuronidase | 4-Hydroxymethamphetamine Glucuronide + H2O → 4-Hydroxymethamphetamine + D-glucuronate + H+ | cytosol | - | 868203.3.1919_56.peg | -
4-Hydroxypropranolol Glucuronide beta-glucuronidase | 4-Hydroxypropranolol Glucuronide + H2O → 4-Hydroxypropanolol + D-glucuronate | cytosol | - | 868203.3.1919_56.peg | -
4-Hydroxy Triazolam Glucuronide beta-glucuronidase | 4-Hydroxy Triazolam Glucuronide + H2O → 4-Hydroxytriazolam + D-glucuronate | cytosol | - | 868203.3.1919_56.peg | -
4-Hydroxyvoriconazole Glucuronide beta-glucuronidase | 4-Hydroxyvoriconazole Glucuronide + H2O → 4-Hydroxyvoriconazole + D-glucuronate + H+ | cytosol | - | 868203.3.1919_56.peg | -
Dihydrouracil Dehydrogenase (NADP) (5,6-dihydro-fluorouracil) | 5,6-Dihydro-5-fluorouracil + NADP+ ⇌ 5-Fluorouracil + H+ + NADPH | cytosol | - | 868203.3.2572_36.peg | -
5-hydroxy-fluvastatin-glucuronide beta-glucuronidase | 5-hydroxy-fluvastatin-glucuronide + H2O → 5-hydroxy-fluvastatin + D-glucuronate | cytosol | - | 868203.3.1919_56.peg | -
5-Hydroxy-Sulfapyridine-O-Glucuronide beta-glucuronidase | 5-Hydroxy-Sulfapyridine-O-Glucuronide + H2O → 5-Hydroxy-Sulfapyridine + D-glucuronate + H+ | cytosol | - | 868203.3.1919_56.peg | -
6-beta-OH-gliclazide-glucuronide beta-glucuronidase | 6-beta-OH-gliclazide-glucuronide + H2O → 6-beta-OH-gliclazide + D-glucuronate | cytosol | - | 868203.3.1919_56.peg | -
6-hydroxy-fluvastatin-glucuronide beta-glucuronidase | 6-hydroxy-fluvastatin-glucuronide + H2O → 6-hydroxy-fluvastatin + D-glucuronate | cytosol | - | 868203.3.1919_56.peg | -
7-beta-OH-gliclazide beta-glucuronidase | 7-beta-OH-gliclazide-glucuronide + H2O → 7-beta-OH-gliclazide + D-glucuronate | cytosol | - | 868203.3.1919_56.peg | -
7-hydroxy-Efavirenz Glucuronide beta-glucuronidase | 7-hydroxy-Efavirenz Glucuronide + H2O → 7-hydroxy-Efavirenz + D-glucuronate + H+ | cytosol | - | 868203.3.1919_56.peg | -
8 14-Dihydroxyefavirenz Glucuronide beta-glucuronidase | 8,14-Dihydroxyefavirenz Glucuronide + H2O → 8,14-Dihydroxyefavirenz + D-glucuronate + H+ | cytosol | - | 868203.3.1919_56.peg | -
8-hydroxy-Efavirenz Glucuronide beta-glucuronidase | 8-hydroxy-Efavirenz Glucuronide + H2O → 8-hydroxy-Efavirenz + D-glucuronate + H+ | cytosol | - | 868203.3.1919_56.peg | -
Acetaminophen glucuronide beta-glucuronidase | Acetaminophen glucuronide + H2O → acetaminophen/ paracetamol + D-glucuronate | cytosol | - | 868203.3.1919_56.peg | -
Acetaminophen Glucuronide beta-glucuronidase | Acetaminophen Glucuronide + H2O → acetaminophen/ paracetamol + D-glucuronate | cytosol | - | 868203.3.1919_56.peg | -
Acetyl 4-Aminobenzoylglycine Glucuronide beta-glucuronidase | Acetyl 4-Aminobenzoylglycine Glucuronide + H2O → Acetyl 4-Aminobenzoylglycine + D-glucuronate | cytosol | - | 868203.3.1919_56.peg | -
Glycerone Phosphate Phosphohydrolase (Fostamatinib), periplasmatic | O2 [periplasm] + R788 (Fostamatinib) [periplasm] → CO2 [periplasm] + H+ [cytosol] + phosphate [cytosol] + R406 [periplasm] | several | - | - | -
4-Hydroxyalprazolam Glucuronide beta-glucuronidase | 4-Hydroxyalprazolam Glucuronide + H2O → 4-Hydroxyalprazolam + D-glucuronate | cytosol | - | 868203.3.1919_56.peg | -
Alpha-Hydroxyalprazolam Glucuronide beta-glucuronidase | Alpha-Hydroxyalprazolam Glucuronide + H2O → Alpha-Hydroxyalprazolam + D-glucuronate | cytosol | - | 868203.3.1919_56.peg | -
Desmethylalfentanil Glucuronide (AM14 Glucuronide) beta-glucuronidase | Desmethylalfentanil Glucuronide (AM14 Glucuronide) + H2O → Desmethylalfentanil (AM14) + D-glucuronate + H+ | cytosol | - | 868203.3.1919_56.peg | -
AM1c-glucuronide (cyclosporine) beta-glucuronidase | AM1c-glucuronide (cyclosporine) + H2O → AM1c (cyclosporine) + D-glucuronate | cytosol | - | 868203.3.1919_56.peg | -
N-(4-Hydroxyphenyl)Propanamide Glucuronide (AM5 Glucuronide) beta-glucuronidase | N-(4-Hydroxyphenyl)Propanamide Glucuronide (AM5 Glucuronide) + H2O → N-(4-Hydroxyphenyl)Propanamide (AM5) + D-glucuronate + H+ | cytosol | - | 868203.3.1919_56.peg | -
Desmethylnoralfentanil Glucuronide (AM6 Glucuronide) beta-glucuronidase | Desmethylnoralfentanil Glucuronide (AM6 Glucuronide) + H2O → Desmethylnoralfentanil (AM6) + D-glucuronate + H+ | cytosol | - | 868203.3.1919_56.peg | -
Carboxylamiodarone Glucuronide (M19) beta-glucuronidase | Carboxylamiodarone Glucuronide (M19) + H2O → Carboxylamiodarone (M12) + D-glucuronate + H+ | cytosol | - | 868203.3.1919_56.peg | -
Amiodarone Glucuronide (M16) beta-glucuronidase | Amiodarone Glucuronide (M16) + H2O → Amiodarone + D-glucuronate + H+ | cytosol | - | 868203.3.1919_56.peg | -
Amantadine M6 Glucuronide beta-glucuronidase | Amantadine M6 Glucuronide + H2O → Oxidation Product Of M3 M6 + D-glucuronate | cytosol | - | 868203.3.1919_56.peg | -
4-Aminobenzoylglycine Glucuronide beta-glucuronidase | 4-Aminobenzoylglycine Glucuronide + H2O → 4-Aminobenzoylglycine + D-glucuronate | cytosol | - | 868203.3.1919_56.peg | -
atorvastatin-acyl-glucuronide / G2 beta-glucuronidase | atorvastatin-acyl-glucuronide / G2 → atorvastatin-lactone + D-glucuronate | cytosol | - | 868203.3.1919_56.peg | -
atorvastatin-ether-glucuronide -G1 beta-glucuronidase | atorvastatin-ether-glucuronide -G1 + 2 H2O → atorvastatin-acid + 2 D-glucuronate | cytosol | - | 868203.3.1919_56.peg | -
atorvastatin-lactone-ether-glucuronide / G3 beta-glucuronidase | atorvastatin-lactone-ether-glucuronide / G3 + H2O → atorvastatin-lactone + D-glucuronate | cytosol | - | 868203.3.1919_56.peg | -
Bis-(P-Hydroxy-Phenyl)-Pyridyl-2-Methane Glucuronide beta-glucuronidase | Bis-(P-Hydroxy-Phenyl)-Pyridyl-2-Methane Glucuronide + H2O → (Bis-(P-Hydroxyphenyl)-Pyridyl-2-Methane + D-glucuronate + H+ | cytosol | - | 868203.3.1919_56.peg | -
BILR M10 beta-glucuronidase | BILR M10 + H2O → BILR 355 + D-glucuronate + H+ | cytosol | - | 868203.3.1919_56.peg | -
BILR M12 beta-glucuronidase | BILR M12 + H2O → BILR M7 + D-glucuronate + H+ | cytosol | - | 868203.3.1919_56.peg | -
BILR M15 beta-glucuronidase | BILR M15 + H2O → BILR M14 + D-glucuronate + H+ | cytosol | - | 868203.3.1919_56.peg | -
BILR M16 beta-glucuronidase | BILR M16 + H2O → BILR 355 + D-glucuronate + H+ | cytosol | - | 868203.3.1919_56.peg | -
Bosentan Glucuronide beta-glucuronidase | Bosentan Glucuronide + H2O → Bosentan + D-glucuronate + H+ | cytosol | - | 868203.3.1919_56.peg | -
Benzoic Acid Glucuronide beta-glucuronidase | Benzoic Acid Glucuronide + H2O → benzoate + D-glucuronate + H+ | cytosol | - | 868203.3.1919_56.peg | -
Chloramphenicol Microbiota nitroreduction, periplasmatic | Chloramphenicol [periplasm] + H+ [cytosol] + NADPH [cytosol] ⇌ H2O [cytosol] + NADP+ [cytosol] + Nitrosochloramphenicol [periplasm] | several | - | - | -
S-carboxy ibuprofen beta-glucuronidase | S-carboxy ibuprofen glucuronide + H2O → S-carboxy ibuprofen + D-glucuronate + H+ | cytosol | - | 868203.3.1919_56.peg | -
Carbamazepine Glucuronide beta-glucuronidase | Carbamazepine Glucuronide + H2O → Carbamazepine + D-glucuronate | cytosol | - | 868203.3.1919_56.peg | -
Cytochrome Cbb3 oxidase (Ubiquinol), periplasmatic | 4 H+ [cytosol] + 0.5 O2 [cytosol] + Ubiquinol-8 [cytosol] → H2O [cytosol] + 4 H+ [periplasm] + Ubiquinone-8 [cytosol] | several | - | - | -
CD6168 Glucuronide beta-glucuronidase | CD6168 Glucuronide + H2O → CD6168 + D-glucuronate + 2 H+ | cytosol | - | 868203.3.1919_56.peg | -
Chloramphenicol 3-Glucuronide beta-glucuronidase | Chloramphenicol 3-Glucuronide + H2O → Chloramphenicol + D-glucuronate | cytosol | - | 868203.3.1919_56.peg | -
Carboxycelecoxib Glucuronide beta-glucuronidase | Carboxycelecoxib Glucuronide + H2O → Carboxycelecoxib + D-glucuronate + H+ | cytosol | - | 868203.3.1919_56.peg | -
Celecoxib Glucuronide beta-glucuronidase | Celecoxib Glucuronide + H2O → Celecoxib + D-glucuronate | cytosol | - | 868203.3.1919_56.peg | -
Clopidogrel Acyl-Beta-D-Glucuronide beta-glucuronidase | Clopidogrel Acyl-Beta-D-Glucuronide + H2O → Clopidogrel Carboxylic Acid + D-glucuronate | cytosol | - | 868203.3.1919_56.peg | -
cerivastatin-M1-glucuronide beta-glucuronidase | cerivastatin-M1-glucuronide + H2O → cerivastatin-M1 + D-glucuronate | cytosol | - | 868203.3.1919_56.peg | -
cerivastatin-M23-glucuronide beta-glucuronidase | cerivastatin-M23-glucuronide + H2O → cerivastatin-M23 + D-glucuronate | cytosol | - | 868203.3.1919_56.peg | -
Clonazepam Microbiota nitroreduction, periplasmatic | Clonazepam [periplasm] + 3 H+ [cytosol] + 3 NADPH [cytosol] ⇌ 7-Aminoclonazepam [periplasm] + 2 H2O [cytosol] + 3 NADP+ [cytosol] | several | - | - | -
Deaminated Amiodarone Glucuronide (M14) beta-glucuronidase | Deaminated Amiodarone Glucuronide (M14) + H2O → Deaminated Amiodarone (M5) + D-glucuronate | cytosol | - | 868203.3.1919_56.peg | -
Diclofenac Acyl Glucuronide beta-glucuronidase | Diclofenac Acyl Glucuronide + H2O → Diclofenac + D-glucuronate + H+ | cytosol | - | 868203.3.1919_56.peg | -
Di-N-Desethylamiodarone Glucuronide Conjugate (DDEA_Glc) beta-glucuronidase | Di-N-Desethylamiodarone Glucuronide Conjugate (DDEA_Glc) + H2O → Di-N-Desethylamiodarone (DDEA) + D-glucuronate | cytosol | - | 868203.3.1919_56.peg | -
Desmethylastemozole Glucuronide beta-glucuronidase | Desmethylastemozole Glucuronide + H2O → Desmethylastemizole + D-glucuronate | cytosol | - | 868203.3.1919_56.peg | -
Digoxin 16-Glucuronide beta-glucuronidase | Digoxin 16-Glucuronide + H2O → Digoxin + D-glucuronate + H+ | cytosol | - | 868203.3.1919_56.peg | -
Deleobuvir Glucuronide beta-glucuronidase | Deleobuvir Glucuronide + H2O → Deleobuvir + D-glucuronate + 2 H+ | cytosol | - | 868203.3.1919_56.peg | -
Donepezil Metabolite M11 beta-glucuronidase | Donepezil Metabolite M11 + H2O → 6-O-Desmethyldonepezil + D-glucuronate | cytosol | - | 868203.3.1919_56.peg | -
Donepezil Metabolite M12 beta-glucuronidase | Donepezil Metabolite M12 + H2O → 5-O-Desmethyl Donepezil + D-glucuronate | cytosol | - | 868203.3.1919_56.peg | -
Donepezil Metabolite M13 beta-glucuronidase | Donepezil Metabolite M13 + H2O → Donepezil Metabolite M9 + D-glucuronate | cytosol | - | 868203.3.1919_56.peg | -
Donepezil Metabolite M14 beta-glucuronidase | Donepezil Metabolite M14 + H2O → Donepezil Metabolite M9 + D-glucuronate | cytosol | - | 868203.3.1919_56.peg | -
Etravarine Dihydroxylated Glucuronide beta-glucuronidase | Etravarine Dihydroxylated Glucuronide + H2O → Etravarine Dihydroxylated (M4, M5, M6) + D-glucuronate + H+ | cytosol | - | 868203.3.1919_56.peg | -
Dihydroxyvoriconazole Glucuronide beta-glucuronidase | Dihydroxyvoriconazole Glucuronide + H2O → Dihydroxyvoriconazole + D-glucuronate + H+ | cytosol | - | 868203.3.1919_56.peg | -
Dextrorphan O-Glucuronide beta-glucuronidase | Dextrorphan O-Glucuronide + H2O → Dextrorphan + D-glucuronate + H+ | cytosol | - | 868203.3.1919_56.peg | -
Efavirenz Glucuronide beta-glucuronidase | Efavirenz Glucuronide + H2O → Efavirenz + D-glucuronate + H+ | cytosol | - | 868203.3.1919_56.peg | -
Eltrombopag Glucuronide (M2) beta-glucuronidase | Eltrombopag Glucuronide (M2) + H2O → Eltrombopag + D-glucuronate + H+ | cytosol | - | 868203.3.1919_56.peg | -
Eltrombopag M4 (Glucuronide Conjugate) beta-glucuronidase | Eltrombopag M4 (Glucuronide Conjugate) + H2O → D-glucuronate + H+ + Sb_Y (Intermediate Of M4) | cytosol | - | 868203.3.1919_56.peg | -
Estradiol-17-glucuronide beta-glucuronidase | 17beta-estradiol 3-glucosiduronic acid + H2O → Estradiol c + D-glucuronate + H+ | cytosol | - | 868203.3.1919_56.peg | -
Estriol-16-glucuronide beta-glucuronidase | 16-Glucuronide-estriol + H2O → Estriol c + D-glucuronate + H+ | cytosol | - | 868203.3.1919_56.peg | -
Estrone-3-glucuronide beta-glucuronidase | estrone 3-glucosiduronic acid + H2O → Estrone cytosol + D-glucuronate + H+ | cytosol | - | 868203.3.1919_56.peg | -
Ezetimibe Glucuronide beta-glucuronidase | Ezetimibe Glucuronide + H2O → Ezetimibe + D-glucuronate | cytosol | - | 868203.3.1919_56.peg | -
Cytosine Deaminase (5-Fluorocytosine) | 5-Fluorocytosine + H2O + H+ → 5-Fluorouracil + Ammonium | cytosol | - | 868203.3.463.peg | -
Cytosine Deaminase (5-Fluorocytosine), periplasmatic | 5-Fluorocytosine + H2O + H+ → 5-Fluorouracil + Ammonium | periplasm | - | - | -
fluvstatin-glucuronide beta-glucuronidase | fluvstatin-glucuronide + H2O → fluvastatin + D-glucuronate | cytosol | - | 868203.3.1919_56.peg | -
des-isopropyl-dihydro-fluvastatin-tetranor-glucuronide beta-glucuronidase | des-isopropyl-dihydro-fluvastatin-tetranor-glucuronide + H2O → des-isopropyl-dihydro-fluvastatin-tetranor + D-glucuronate | cytosol | - | 868203.3.1919_56.peg | -
Galantamine Glucuronide beta-glucuronidase | Galantamine Glucuronide + H2O → D-glucuronate + Galantamine | cytosol | - | 868203.3.1919_56.peg | -
Gemfibrozil 1-O-Beta-Glucuronide beta-glucuronidase | Gemfibrozil 1-O-Beta-Glucuronide + H2O → D-glucuronate + Gemfibrozil + H+ | cytosol | - | 868203.3.1919_56.peg | -
M3 Glucuronide beta-glucuronidase | M3 Glucuronide + H2O → D-glucuronate + Gemfibrozil M3 (Benzoic Acid Metabolite) + H+ | cytosol | - | 868203.3.1919_56.peg | -
M2 Glucuronide beta-glucuronidase | M2 Glucuronide + H2O → D-glucuronate + Gemfibrozil M2 (Benzyl Alcohol Metabolite) + H+ | cytosol | - | 868203.3.1919_56.peg | -
M1 Glucuronide beta-glucuronidase | M1 Glucuronide + H2O → D-glucuronate + Gemfibrozil M1 (4-Ring Hydroxylated Metabolite) + H+ | cytosol | - | 868203.3.1919_56.peg | -
glucuronide-thiomethyl-acetaminophen conjugate beta-glucuronidase | glucuronide-thiomethyl-acetaminophen conjugate + H2O → D-glucuronate + thiomethyl-conjugate-acetaminophen | cytosol | - | 868203.3.1919_56.peg | -
H+/K+ Gastric/Non-Gastric P-ATPase And ABC ATPase, periplasmatic | ATP [cytosol] + H2O [cytosol] + potassium [periplasm] → ADP [cytosol] + H+ [periplasm] + potassium [cytosol] + phosphate [cytosol] | several | 3.6.3.10, 3.6.3.12 | - | -
Hesperetin 3 7-Diglucuronide beta-glucuronidase | H2O + Hesperetin 3,7-Diglucuronide → D-glucuronate + Hesperetin 7-O-Glucuronide (Aglycone Of Hesperidin) | cytosol | - | 868203.3.1919_56.peg | -
Hesperetin 7-O-Glucuronide (Aglycone Of Hesperidin) beta-glucuronidase | H2O + Hesperetin 7-O-Glucuronide (Aglycone Of Hesperidin) → D-glucuronate + Hesperetin | cytosol | - | 868203.3.1919_56.peg | -
Hesperetin 3 7-Diglucuronide beta-glucuronidase | H2O + Hesperetin 3,7-Diglucuronide → D-glucuronate + Hesperetin 3-O-Glucuronide (Aglycone Of Hesperidin) | cytosol | - | 868203.3.1919_56.peg | -
Hesperetin 3-O-Glucuronide (Aglycone Of Hesperidin) beta-glucuronidase | H2O + Hesperetin 3-O-Glucuronide (Aglycone Of Hesperidin) → D-glucuronate + Hesperetin | cytosol | - | 868203.3.1919_56.peg | -
Hesperetin 3-O-Glucuronide 7-Sulfate beta-glucuronidase | H2O + Hesperetin 3-O-Glucuronide 7-Sulfate → D-glucuronate + H+ + Hesperetin 7-O-Sulfate | cytosol | - | 868203.3.1919_56.peg | -
Hesperetin 7-O-Glucuronide 3-Sulfate beta-glucuronidase | H2O + Hesperetin 7-O-Glucuronide 3-Sulfate → D-glucuronate + H+ + Hesperetin 3-O-Sulfate | cytosol | - | 868203.3.1919_56.peg | -
ibuprofen acyl glucuronide beta-glucuronidase | H2O + ibuprofen acyl glucuronide → D-glucuronate + H+ + ibuprofen-S | cytosol | - | 868203.3.1919_56.peg | -
Indomethacin Glucuronide beta-glucuronidase | H2O + Indomethacin Glucuronide → D-glucuronate + H+ + Indomethacin | cytosol | - | 868203.3.1919_56.peg | -
Indanyl Glucuronide M1 beta-glucuronidase | H2O + Indanyl Glucuronide M1 → D-glucuronate + H+ + Indinavir | cytosol | - | 868203.3.1919_56.peg | -
Isosorbide 5-Mononitrate 2-Beta-D-Glucuronide beta-glucuronidase | H2O + Isosorbide 5-Mononitrate 2-Beta-D-Glucuronide → D-glucuronate + Isosorbide 5-Mononitrate | cytosol | - | 868203.3.1919_56.peg | -
Ketoprofen Glucuronide beta-glucuronidase | H2O + Ketoprofen Glucuronide → D-glucuronate + H+ + Ketoprofen (2-(3-Benzoylphenyl)Propionic Acid) | cytosol | - | 868203.3.1919_56.peg | -
Losartan-N1-glucuronide beta-glucuronidase | H2O + Losartan-N1-glucuronide → D-glucuronate + H+ + Losartan | cytosol | - | 868203.3.1919_56.peg | -
Losartan-M4 (glucuronide derivative) beta-glucuronidase | H2O + Losartan-M4 (glucuronide derivative) → D-glucuronate + H+ + Losartan-E3174/ losartan-M6 | cytosol | - | 868203.3.1919_56.peg | -
Losartan-N2-glucuronide / Losartan-M7 beta-glucuronidase | H2O + Losartan-N2-glucuronide / Losartan-M7 → D-glucuronate + H+ + Losartan | cytosol | - | 868203.3.1919_56.peg | -
Midazolam-glucuronide beta-glucuronidase | H2O + Midazolam-Glucuronide → D-glucuronate + H+ + Midazolam | cytosol | - | 868203.3.1919_56.peg | -
Midazolam Glucuronide beta-glucuronidase | H2O + Midazolam Glucuronide → D-glucuronate + Midazolam | cytosol | - | 868203.3.1919_56.peg | -
Misonidazole Glucuronide beta-glucuronidase | H2O + Misonidazole Glucuronide → D-glucuronate + Misonidazole | cytosol | - | 868203.3.1919_56.peg | -
Morphine 3-Glucuronide beta-glucuronidase | H2O + Morphine 3-Glucuronide → D-glucuronate + H+ + Morphine | cytosol | - | 868203.3.1919_56.peg | -
Morphine 6-Glucuronide beta-glucuronidase | H2O + Morphine 6-Glucuronide → D-glucuronate + H+ + Morphine | cytosol | - | 868203.3.1919_56.peg | -
Metronidazole Beta-D-Glucuronide beta-glucuronidase | H2O + Metronidazole Beta-D-Glucuronide → D-glucuronate + Metronidazole | cytosol | - | 868203.3.1919_56.peg | -
Nisoldipine (M5) Glucuronide beta-glucuronidase | H2O + Nisoldipine (M5) Glucuronide → D-glucuronate + H+ + Nisoldipine (M5) | cytosol | - | 868203.3.1919_56.peg | -
Norverapamil Glucuronide beta-glucuronidase | H2O + H+ + Norverapamil Glucuronide → D-glucuronate + Norverapamil | cytosol | - | 868203.3.1919_56.peg | -
beta-glucuronidase reaction product export Norverapamil, periplasmatic | Norverapamil [cytosol] → Norverapamil [periplasm] | several | - | - | -
Nitrazepam Microbiota nitroreduction, periplasmatic | 3 H+ [periplasm] + 3 NADPH [cytosol] + Nitrazepam, Benzalin, Neozepam [periplasm] ⇌ 7-Amino Nitrozepam [periplasm] + 2 H2O [periplasm] + 3 NADP+ [cytosol] | several | - | - | -
N-Hydroxylated Phenacetin Glucuronide beta-glucuronidase | N-Hydroxylated Phenacetin Glucuronide + H2O → N-Hydroxylated Phenacetin + D-glucuronate | cytosol | - | 868203.3.1919_56.peg | -
O-Desmethylepigalantamine Glucuronide beta-glucuronidase | H2O + O-Desmethylepigalantamine Glucuronide → D-glucuronate + O-Desmethylepigalantamine | cytosol | - | 868203.3.1919_56.peg | -
O-Desmethylgalantamine Glucuronide beta-glucuronidase | H2O + O-Desmethylgalantamine Glucuronide → D-glucuronate + O-Desmethylgalantamine | cytosol | - | 868203.3.1919_56.peg | -
Etravarine Monohydroxylated Glucuronide (M7) beta-glucuronidase | H2O + Etravarine Monohydroxylated Glucuronide (M7) → D-glucuronate + H+ + Etravarine Monohydroxylated (M1, M2, M3) | cytosol | - | 868203.3.1919_56.peg | -
Phenobarbital O-Glucuronide beta-glucuronidase | H2O + Phenobarbital O-Glucuronide → D-glucuronate + P-Hydroxyphenobarbital | cytosol | - | 868203.3.1919_56.peg | -
3-(3-Hydroxyphenyl)Propionate Glucuronide beta-glucuronidase | H2O + 3-(3-Hydroxyphenyl)Propionate Glucuronide → D-glucuronate + p-hydroxyphenylpropionic acid | cytosol | - | 868203.3.1919_56.peg | -
Phenacetin Glucuronide beta-glucuronidase | H2O + Phenacetin Glucuronide → N-Hydroxylated Phenacetin + D-glucuronate | cytosol | - | 868203.3.1919_56.peg | -
Probenecid Acyl Beta-D-Glucuronide beta-glucuronidase | H2O + Probenecid Acyl Beta-D-Glucuronide → D-glucuronate + H+ + Probenecid | cytosol | - | 868203.3.1919_56.peg | -
Prontosil Glucuronide beta-glucuronidase | H2O + Prontosil Glucuronide → D-glucuronate + Prontosil | cytosol | - | 868203.3.1919_56.peg | -
Propranolol Glucuronide beta-glucuronidase | H2O + Propranolol Glucuronide → D-glucuronate + Propranolol | cytosol | - | 868203.3.1919_56.peg | -
Paroxetine Mii Glucuronide beta-glucuronidase | H2O + Paroxetine Mii Glucuronide → D-glucuronate + H+ + Paroxetine Mii | cytosol | - | 868203.3.1919_56.peg | -
Paroxetine Mi Glucuronide beta-glucuronidase | H2O + Paroxetine Mi Glucuronide → D-glucuronate + H+ + Paroxetine Mi | cytosol | - | 868203.3.1919_56.peg | -
pitavastatin-glucuronide beta-glucuronidase | 2 H2O + pitavastatin-glucuronide → 2 D-glucuronate + 2 H+ + pitavastatin | cytosol | - | 868203.3.1919_56.peg | -
pravastatin glucuronide beta-glucuronidase | H2O + pravastatin glucuronide → D-glucuronate + pravastatin | cytosol | - | 868203.3.1919_56.peg | -
Lactam N-Glucuronide Of R406 beta-glucuronidase | H2O + Lactam N-Glucuronide Of R406 → D-glucuronate + H+ + R406 | cytosol | - | 868203.3.1919_56.peg | -
Glucuronide R529 beta-glucuronidase | H2O + Glucuronide R529 → D-glucuronate + H+ + R529 | cytosol | - | 868203.3.1919_56.peg | -
Regorafenib-glucuronide beta-glucuronidase | H2O + regorafenib-N-ß-glucuronide → D-glucuronate + H+ + Regorafenib | cytosol | - | 868203.3.1919_56.peg | -
Repaglinide Acyl-Beta-D-Glucuronide beta-glucuronidase | H2O + Repaglinide Acyl-Beta-D-Glucuronide → D-glucuronate + H+ + Repaglinide | cytosol | - | 868203.3.1919_56.peg | -
SKF 104557 Carbamyl Glucuronide beta-glucuronidase | H2O + SKF 104557 Carbamyl Glucuronide → CO2 + D-glucuronate + H+ + SKF 104557 (N-Despropyl Ropinirole) | cytosol | - | 868203.3.1919_56.peg | -
SKF 96990 Glucuronide beta-glucuronidase | H2O + SKF 96990 Glucuronide → D-glucuronate + SKF 96990 | cytosol | - | 868203.3.1919_56.peg | -
SKF 89124 Glucuronide beta-glucuronidase | H2O + SKF 89124 Glucuronide → D-glucuronate + Hydroxy Ropinirole | cytosol | - | 868203.3.1919_56.peg | -
rosuvastatin-glucuronide beta-glucuronidase | 2 H2O + rosuvastatin-glucuronide → 2 D-glucuronate + 2 H+ + rosuvastatin | cytosol | - | 868203.3.1919_56.peg | -
R-6-Hydroxywarfarin Glucuronate beta-glucuronidase | R-6-Hydroxywarfarin Glucuronate + H2O → R-6-Hydroxywarfarin + D-glucuronate + 2 H+ | cytosol | - | 868203.3.1919_56.peg | -
R-7-Hydroxy Warfarin Glucuronate beta-glucuronidase | R-7-Hydroxy Warfarin Glucuronate + H2O → R-7-Hydroxywarfarin + D-glucuronate + 2 H+ | cytosol | - | 868203.3.1919_56.peg | -
R-8-Hydroxywarfarin Glucuronate beta-glucuronidase | R-8-Hydroxywarfarin Glucuronate + H2O → R-8-Hydroxywarfarin + D-glucuronate + 2 H+ | cytosol | - | 868203.3.1919_56.peg | -
SCH 488128 beta-glucuronidase | H2O + SCH 488128 → Ezetimibe + D-glucuronate | cytosol | - | 868203.3.1919_56.peg | -
SCH 57871 Glucuronide beta-glucuronidase | H2O + SCH 57871 Glucuronide → D-glucuronate + SCH 57871 | cytosol | - | 868203.3.1919_56.peg | -
Selenate reductase (2-demethylmenaquinone), periplasmatic | 2-Demethylmenaquinol 8 [cytosol] + selenate [periplasm] → 2-Demethylmenaquinone 8 [cytosol] + H2O [periplasm] + selenite [periplasm] | several | - | - | -
Selenate reductase (Menaquinol), periplasmatic | Menaquinol 8 [cytosol] + selenate [periplasm] → H2O [periplasm] + Menaquinone 8 [cytosol] + selenite [periplasm] | several | - | - | -
Nw 1689 Acyl Glucuronide beta-glucuronidase | H2O + Nw 1689 Acyl Glucuronide → D-glucuronate + H+ + Nw 1689 (N-Dealkylated Safinamide) | cytosol | - | 868203.3.1919_56.peg | -
Sulfathiazole Glucuronide beta-glucuronidase | H2O + Sulfathiazole Glucuronide → D-glucuronate + Sulfathiazole | cytosol | - | 868203.3.1919_56.peg | -
simvastatin-acyl-glucuronide beta-glucuronidase | H2O + simvastatin-acyl-glucuronide → D-glucuronate + H+ + simvastatin dihydroxy acid form | cytosol | - | 868203.3.1919_56.peg | -
2-Sulfamoylacetylphenol Glucuronide beta-glucuronidase | H2O + 2-Sulfamoylacetylphenol Glucuronide → D-glucuronate + H+ + 2-Sulfamoylacetylphenol | cytosol | - | 868203.3.1919_56.peg | -
SN38 glucuronide beta-glucuronidase | H2O + SN38 glucuronide → D-glucuronate + H+ + SN-38 | cytosol | - | 868203.3.1919_56.peg | -
Sulfinpyrazone Glucuronide beta-glucuronidase | H2O + Sulfinpyrazone Glucuronide → D-glucuronate + Sulfinpyrazone | cytosol | - | 868203.3.1919_56.peg | -
Sulfinpyrazone Sulfone Glucuronide beta-glucuronidase | H2O + Sulfinpyrazone Sulfone Glucuronide → D-glucuronate + Sulfinpyrazone Sulfone | cytosol | - | 868203.3.1919_56.peg | -
Sitagliptin M3 (Ether Glucuronide Conjugate Of A Hydroxylated Derivative) beta-glucuronidase | H2O + Sitagliptin M3 (Ether Glucuronide Conjugate Of A Hydroxylated Derivative) → D-glucuronate + Sitagliptin | cytosol | - | 868203.3.1919_56.peg | -
Sitagliptin M4 (N-Carbomyl Glucuronide Conjugate) beta-glucuronidase | H2O + H+ + Sitagliptin M4 (N-Carbomyl Glucuronide Conjugate) → CO2 + D-glucuronate + Sitagliptin | cytosol | - | 868203.3.1919_56.peg | -
S-4-Hydroxywarfarin Glucuronate beta-glucuronidase | S-4-Hydroxywarfarin Glucuronate + H2O → S-4-Hydroxywarfarin + D-glucuronate + 2 H+ | cytosol | - | 868203.3.1919_56.peg | -
S-6-Hydroxywarfarin Glucuronate beta-glucuronidase | S-6-Hydroxywarfarin Glucuronate + H2O → S-6-Hydroxywarfarin + D-glucuronate + 2 H+ | cytosol | - | 868203.3.1919_56.peg | -
N-(2-Methyl-3-Chlorophenyl)-Anthranilic Acid beta-glucuronidase | H2O + N-(2-Methyl-3-Chlorophenyl)-Anthranilic Acid → D-glucuronate + H+ + Tolfenamic Acid | cytosol | - | 868203.3.1919_56.peg | -
Troglitazone Glucuronide beta-glucuronidase | H2O + Troglitazone Glucuronide → D-glucuronate + Troglitazone | cytosol | - | 868203.3.1919_56.peg | -
NAD(P) transhydrogenase, periplasmatic | 2 H+ [periplasm] + NADH [cytosol] + NADP+ [cytosol] → 2 H+ [cytosol] + NAD+ [cytosol] + NADPH [cytosol] | several | 1.6.1.1 | - | -
N-(2-Hydroxymethyl-3-Chlorophenyl)-Anthranilic Acid beta-glucuronidase | H2O + N-(2-Hydroxymethyl-3-Chlorophenyl)-Anthranilic Acid → D-glucuronate + H+ + Tolfenamic Acid 2 | cytosol | - | 868203.3.1919_56.peg | -
N-(2-Hydroxymethyl-3-Chloro-4-Hydroxyphenyl)-Anthranilic Acid beta-glucuronidase | H2O + N-(2-Hydroxymethyl-3-Chloro-4-Hydroxyphenyl)-Anthranilic Acid → D-glucuronate + H+ + Tolfenamic Acid 2A | cytosol | - | 868203.3.1919_56.peg | -
N-(2-Formyl-3-Chlorophenyl) Anthranilic Acid beta-glucuronidase | H2O + N-(2-Formyl-3-Chlorophenyl) Anthranilic Acid → D-glucuronate + H+ + Tolfenamic Acid 3 | cytosol | - | 868203.3.1919_56.peg | -
Tolfenamic Acid M4A beta-glucuronidase | H2O + Tolfenamic Acid M4A → D-glucuronate + H+ + Tolfenamic Acid 1A | cytosol | - | 868203.3.1919_56.peg | -
N-(2-Methyl-3- Chloro-4-Hydroxyphenyl)-Anthranilic Acid beta-glucuronidase | H2O + N-(2-Methyl-3- Chloro-4-Hydroxyphenyl)-Anthranilic Acid → D-glucuronate + H+ + Tolfenamic Acid 1A | cytosol | - | 868203.3.1919_56.peg | -
Tolfenamic Acid M5A beta-glucuronidase | H2O + Tolfenamic Acid M5A → D-glucuronate + Tolfenamic Acid 1B | cytosol | - | 868203.3.1919_56.peg | -
Tolfenamic Acid M5B beta-glucuronidase | H2O + Tolfenamic Acid M5B → D-glucuronate + N-(2-Methyl-3-Chloro-5-Hydroxyphenyl)-Anthranilic Acid | cytosol | - | 868203.3.1919_56.peg | -
N-(2-Methyl-3-Chloro-5-Hydroxyphenyl)-Anthranilic Acid beta-glucuronidase | H2O + N-(2-Methyl-3-Chloro-5-Hydroxyphenyl)-Anthranilic Acid → D-glucuronate + H+ + Tolfenamic Acid 1B | cytosol | - | 868203.3.1919_56.peg | -
N-(2-Carboxy-3-Chlorophenyl)-Anthranilic Acid beta-glucuronidase | H2O + N-(2-Carboxy-3-Chlorophenyl)-Anthranilic Acid → D-glucuronate + H+ + Tolfenamic Acid 4 | cytosol | - | 868203.3.1919_56.peg | -
N-(2-Methyl-3-Chloro-4-Metoxyphenyl)-Anthranilic Acid beta-glucuronidase | H2O + N-(2-Methyl-3-Chloro-4-Metoxyphenyl)-Anthranilic Acid → D-glucuronate + H+ + Tolfenamic Acid 1X | cytosol | - | 868203.3.1919_56.peg | -
Telmisartan Glucuronide beta-glucuronidase | H2O + Telmisartan Glucuronide → D-glucuronate + H+ + Telmisartan | cytosol | - | 868203.3.1919_56.peg | -
Tolcapone N-Acetyl Amino Glucuronide beta-glucuronidase | H2O + Tolcapone N-Acetyl Amino Glucuronide → D-glucuronate + Tolcapone N-Acetyl Amino Metabolite | cytosol | - | 868203.3.1919_56.peg | -
Tolcapone Amine Glucuronide beta-glucuronidase | H2O + Tolcapone Amine Glucuronide → D-glucuronate + Tolcapone Amine Derivative | cytosol | - | 868203.3.1919_56.peg | -
Tolcapone 3-Beta-D-Glucuronide beta-glucuronidase | H2O + Tolcapone 3-Beta-D-Glucuronide → D-glucuronate + Tolcapone | cytosol | - | 868203.3.1919_56.peg | -
Tempol 1-O-Glucuronide And 4-O-Glucoside beta-glucuronidase | H2O + Tempol 1-O-Glucuronide And 4-O-Glucoside → D-glucuronate + H+ + Tempol 4-O-Glucoside | cytosol | - | 868203.3.1919_56.peg | -
Tempol 4-O-Glucuronide beta-glucuronidase | H2O + Tempol 4-O-Glucuronide → D-glucuronate + H+ + Tempol Hydroxylamine | cytosol | - | 868203.3.1919_56.peg | -
thiomethyl-sulphoxide-acetaminophen-glucuronide beta-glucuronidase | H2O + thiomethyl-sulphoxide-acetaminophen-glucuronide → D-glucuronate + thiomethyl-sulphoxide-conjugate-acetaminophen | cytosol | - | 868203.3.1919_56.peg | -
Eltrombopag M3 (Glucuronide Conjugate) beta-glucuronidase | 2 S-Adenosyl-L-homocysteine + Eltrombopag M3 (Glucuronide Conjugate) + 4 H+ + 2 NADH → 2 S-Adenosyl-L-methionine + D-glucuronate + 2 NAD+ + Sb-611855 (Intermediate Of M3) | cytosol | - | 868203.3.1919_56.peg | -
glucuronide-conjugate of 3-methoxy-acetaminophen beta-glucuronidase | S-Adenosyl-L-methionine + glucuronide-conjugate of 3-methoxy-acetaminophen + H2O → 3-methoxy-acetaminophen + S-Adenosyl-L-homocysteine + D-glucuronate + H+ | cytosol | - | 868203.3.1919_56.peg | -